A KEGG organism pathway
Organism: Sinorhizobium meliloti BL225C (Prokaryotes > Bacteria > Alphaproteobacteria > Sinorhizobium)
The steps and any description are KEGG's general ones. This genome's genes are matched to them by orthology.
Only part of this genome's gene assignments is listed here. (part 1 of 2)

## Reaction sequence 1 (genes listed for only part of it)
Step 1: D-Fructose 6-phosphate + D-Glyceraldehyde 3-phosphate <=> D-Erythrose 4-phosphate + D-Xylulose 5-phosphate (R01067, EC 2.2.1.1). Catalysed by transketolase: SinmeB_2594.
Step 2: D-Erythrose 4-phosphate + D-Fructose 6-phosphate <=> Sedoheptulose 7-phosphate + D-Glyceraldehyde 3-phosphate. Reaction R08575.
Step 3: Sedoheptulose 7-phosphate + D-Glyceraldehyde 3-phosphate <=> D-Ribose 5-phosphate + D-Xylulose 5-phosphate (R01641, EC 2.2.1.1). Catalysed by transketolase: SinmeB_2594.
Step 4: D-Xylulose 5-phosphate <=> D-Ribulose 5-phosphate. D-Ribulose 5-phosphate <=> D-Xylulose 5-phosphate (R01529, EC 5.1.3.1). Catalysed by ribulose-phosphate 3-epimerase: SinmeB_1505, SinmeB_4474.
Step 5: D-Ribulose 5-phosphate <=> D-Ribose 5-phosphate. D-Ribose 5-phosphate <=> D-Ribulose 5-phosphate (R01056, EC 5.3.1.6). Catalysed by ribose 5-phosphate isomerase B: SinmeB_4303.

## Reaction sequence 2 (genes listed for only part of it)
Step 1: Nitrate <=> Nitrite. Reaction R00791 or R00794 or R00796 or R00798.
Step 2: Nitrite <=> Ammonia. Ammonia + 3 NAD+ + 2 H2O <=> Nitrite + 3 NADH + 3 H+ (R00787, EC 1.7.1.4). Catalysed by nitrite reductase [NAD(P)H] large subunit: SinmeB_3565. Alternatively: Ammonia + 3 NADP+ + 2 H2O <=> Nitrite + 3 NADPH + 3 H+ (R00789, EC 1.7.1.4). Catalysed by nitrite reductase [NAD(P)H] large subunit: SinmeB_3565.

## Reaction sequence 3
Step 1: Acetyl-CoA <=> Acetyl phosphate. Acetyl-CoA + Orthophosphate <=> CoA + Acetyl phosphate (R00230, EC 2.3.1.8). Catalysed by phosphate acetyltransferase: SinmeB_5752.
Step 2: Acetyl phosphate <=> Acetate. ATP + Acetate <=> ADP + Acetyl phosphate (R00315, EC 2.7.2.1). Catalysed by acetate kinase: SinmeB_3813, SinmeB_5753.

## Reaction sequence 4
Step 1: (S)-Malate <=> Pyruvate + CO2. (S)-Malate + NADP+ <=> Pyruvate + CO2 + NADPH + H+ (R00216, EC 1.1.1.40). Catalysed by malate dehydrogenase (oxaloacetate-decarboxylating)(NADP+): SinmeB_0027.
Step 2: Pyruvate <=> Phosphoenolpyruvate. ATP + Pyruvate + Orthophosphate <=> AMP + Phosphoenolpyruvate + Diphosphate (R00206, EC 2.7.9.1). Catalysed by pyruvate, orthophosphate dikinase: SinmeB_0546.

## Reaction sequence 5 (genes listed for only part of it)
Step 1: CO2 + D-Ribulose 1,5-bisphosphate <=> 3-Phospho-D-glycerate. D-Ribulose 1,5-bisphosphate + CO2 + H2O <=> 2 3-Phospho-D-glycerate (R00024, EC 4.1.1.39). Catalysed by ribulose-bisphosphate carboxylase large chain: SinmeB_4471.
Step 2: 3-Phospho-D-glycerate <=> 3-Phospho-D-glyceroyl phosphate. ATP + 3-Phospho-D-glycerate <=> ADP + 3-Phospho-D-glyceroyl phosphate (R01512, EC 2.7.2.3). Catalysed by phosphoglycerate kinase: SinmeB_2597.
Step 3: 3-Phospho-D-glyceroyl phosphate <=> D-Glyceraldehyde 3-phosphate. D-Glyceraldehyde 3-phosphate + Orthophosphate + NAD+ <=> 3-Phospho-D-glyceroyl phosphate + NADH + H+ (R01061, EC 1.2.1.12). Catalysed by glyceraldehyde 3-phosphate dehydrogenase (phosphorylating): SinmeB_2595.
Step 4: D-Glyceraldehyde 3-phosphate <=> Glycerone phosphate (R01015, EC 5.3.1.1). Catalysed by triosephosphate isomerase (TIM): SinmeB_1068.
Step 5: D-Glyceraldehyde 3-phosphate + Glycerone phosphate <=> D-Fructose 1,6-bisphosphate. D-Fructose 1,6-bisphosphate <=> Glycerone phosphate + D-Glyceraldehyde 3-phosphate (R01068, EC 4.1.2.13). Catalysed by fructose-bisphosphate aldolase, class I: SinmeB_2598; fructose-bisphosphate aldolase, class II: SinmeB_3805, SinmeB_4470.
Step 6: D-Fructose 1,6-bisphosphate <=> D-Fructose 6-phosphate. D-Fructose 1,6-bisphosphate + H2O <=> D-Fructose 6-phosphate + Orthophosphate (R00762, EC 3.1.3.11). Catalysed by fructose-1,6-bisphosphatase I: SinmeB_4467.
Step 7: D-Fructose 6-phosphate + D-Glyceraldehyde 3-phosphate <=> D-Erythrose 4-phosphate + D-Xylulose 5-phosphate. Reaction R01067 (SinmeB_2594), as in step 1 of reaction sequence 1.
Step 8: D-Erythrose 4-phosphate + Glycerone phosphate <=> Sedoheptulose 1,7-bisphosphate. Sedoheptulose 1,7-bisphosphate <=> Glycerone phosphate + D-Erythrose 4-phosphate (R01829, EC 4.1.2.13). Catalysed by fructose-bisphosphate aldolase, class I: SinmeB_2598; fructose-bisphosphate aldolase, class II: SinmeB_3805, SinmeB_4470.
Step 9: From the product of step 7: D-Erythrose 4-phosphate + D-Fructose 6-phosphate <=> Sedoheptulose 7-phosphate + D-Glyceraldehyde 3-phosphate. Reaction R08575.
Step 10: From the product of step 8: Sedoheptulose 1,7-bisphosphate <=> Sedoheptulose 7-phosphate. Reaction R01845.
Step 11: Sedoheptulose 7-phosphate + D-Glyceraldehyde 3-phosphate <=> D-Ribose 5-phosphate + D-Xylulose 5-phosphate. Reaction R01641 (SinmeB_2594), as in step 3 of reaction sequence 1.
Step 12: D-Ribose 5-phosphate <=> D-Ribulose 5-phosphate. Reaction R01056 (SinmeB_4303), as in step 5 of reaction sequence 1.
Step 13: From the product of step 11: D-Xylulose 5-phosphate <=> D-Ribulose 5-phosphate. Reaction R01529 (SinmeB_1505, SinmeB_4474), as in step 4 of reaction sequence 1.
Step 14: D-Ribulose 5-phosphate <=> D-Ribulose 1,5-bisphosphate. Reaction R01523.

## Reaction sequence 6 (genes listed for only part of it)
Step 1: beta-D-Glucose 6-phosphate <=> D-Glucono-1,5-lactone 6-phosphate. Reaction R02736 or R10907.
Step 2: D-Glucono-1,5-lactone 6-phosphate <=> 6-Phospho-D-gluconate. D-Glucono-1,5-lactone 6-phosphate + H2O <=> 6-Phospho-D-gluconate (R02035, EC 3.1.1.31). Catalysed by 6-phosphogluconolactonase: SinmeB_0310.
Step 3: 6-Phospho-D-gluconate <=> D-Ribulose 5-phosphate. Reaction R01528 or R10221.
Step 4: D-Ribulose 5-phosphate <=> D-Xylulose 5-phosphate. Reaction R01529 (SinmeB_1505, SinmeB_4474), as in step 4 of reaction sequence 1.
Step 5: From the product of step 3: D-Ribulose 5-phosphate <=> D-Ribose 5-phosphate. Reaction R01056 (SinmeB_4303), as in step 5 of reaction sequence 1.
Step 6: D-Ribose 5-phosphate + D-Xylulose 5-phosphate <=> Sedoheptulose 7-phosphate + D-Glyceraldehyde 3-phosphate. Reaction R01641 (SinmeB_2594), as in step 3 of reaction sequence 1.
Step 7: Sedoheptulose 7-phosphate + D-Glyceraldehyde 3-phosphate <=> D-Erythrose 4-phosphate + D-Fructose 6-phosphate. Reaction R08575.
Step 8: D-Erythrose 4-phosphate + D-Xylulose 5-phosphate <=> D-Fructose 6-phosphate + D-Glyceraldehyde 3-phosphate. Reaction R01067 (SinmeB_2594), as in step 1 of reaction sequence 1.
Step 9: D-Fructose 6-phosphate <=> alpha-D-Glucose 6-phosphate. alpha-D-Glucose 6-phosphate <=> D-Fructose 6-phosphate (R13199, EC 5.3.1.9). Catalysed by glucose-6-phosphate isomerase: SinmeB_0118; glucose-6-phosphate isomerase, archaeal: SinmeB_2384, SinmeB_3523.
Step 10: alpha-D-Glucose 6-phosphate <=> beta-D-Glucose 6-phosphate (R02739, EC 5.3.1.9). Catalysed by glucose-6-phosphate isomerase: SinmeB_0118; glucose-6-phosphate isomerase, archaeal: SinmeB_2384, SinmeB_3523.

## Further reactions
* Acetyl-CoA <=> Malonyl-CoA. ATP + Acetyl-CoA + HCO3- <=> ADP + Orthophosphate + Malonyl-CoA (R00742, EC 6.4.1.2). Catalysed by acetyl-CoA carboxylase carboxyl transferase subunit alpha: SinmeB_2514; acetyl-CoA carboxylase carboxyl transferase subunit beta: SinmeB_3136.
* 3-Hydroxypropionyl-CoA <=> Propenoyl-CoA. 3-Hydroxypropionyl-CoA <=> Propenoyl-CoA + H2O (R03045, EC 4.2.1.17). Catalysed by enoyl-CoA hydratase: SinmeB_3473; 3-hydroxyacyl-CoA dehydrogenase / enoyl-CoA hydratase / 3-hydroxybutyryl-CoA epimerase: SinmeB_0152.
* Propanoyl-CoA <=> (S)-Methylmalonyl-CoA. ATP + Propanoyl-CoA + HCO3- <=> ADP + Orthophosphate + (S)-Methylmalonyl-CoA (R01859, EC 6.4.1.3). Catalysed by propionyl-CoA carboxylase alpha subunit: SinmeB_4779; propionyl-CoA carboxylase beta subunit: SinmeB_4780.
* Crotonoyl-CoA <=> (S)-3-Hydroxybutanoyl-CoA. (S)-3-Hydroxybutanoyl-CoA <=> Crotonoyl-CoA + H2O (R03026, EC 4.2.1.17). Catalysed by enoyl-CoA hydratase: SinmeB_3473; 3-hydroxyacyl-CoA dehydrogenase / enoyl-CoA hydratase / 3-hydroxybutyryl-CoA epimerase: SinmeB_0152.
* (S)-3-Hydroxybutanoyl-CoA <=> Acetoacetyl-CoA. (S)-3-Hydroxybutanoyl-CoA + NAD+ <=> Acetoacetyl-CoA + NADH + H+ (R01975, EC 1.1.1.35). Catalysed by 3-hydroxyacyl-CoA dehydrogenase / enoyl-CoA hydratase / 3-hydroxybutyryl-CoA epimerase: SinmeB_0152; 3-hydroxyacyl-CoA dehydrogenase: SinmeB_4689.
* Acetoacetyl-CoA <=> Acetyl-CoA. 2 Acetyl-CoA <=> CoA + Acetoacetyl-CoA (R00238, EC 2.3.1.9). Catalysed by acetyl-CoA C-acetyltransferase: SinmeB_0153, SinmeB_0498, SinmeB_1439, SinmeB_3034, SinmeB_6305.
* Oxaloacetate <=> (S)-Malate. (S)-Malate + NAD+ <=> Oxaloacetate + NADH + H+ (R00342, EC 1.1.1.37). Catalysed by malate dehydrogenase: SinmeB_2883.
* Isocitrate <=> cis-Aconitate. Isocitrate <=> cis-Aconitate + H2O (R01900, EC 4.2.1.3). Catalysed by aconitate hydratase A / 2-methylisocitrate dehydratase: SinmeB_3001.
* cis-Aconitate <=> Citrate. Citrate <=> cis-Aconitate + H2O (R01325, EC 4.2.1.3). Catalysed by aconitate hydratase A / 2-methylisocitrate dehydratase: SinmeB_3001.
* 2-Oxoglutarate <=> L-Glutamate. L-Glutamate + NADP+ + H2O <=> 2-Oxoglutarate + Ammonia + NADPH + H+ (R00248, EC 1.4.1.13). Catalysed by glutamate synthase (NADPH) large chain: SinmeB_2642.
* 5-Oxopentanoate <=> Glutarate. 5-Oxopentanoate + NAD+ + H2O <=> Glutarate + NADH + H+ (R02401, EC 1.2.1.20). Catalysed by succinate-semialdehyde dehydrogenase / glutarate-semialdehyde dehydrogenase: SinmeB_3121, SinmeB_3812, SinmeB_4296, SinmeB_5061, SinmeB_5544, SinmeB_6010.
* (S)-2-Hydroxyglutarate <=> 2-Oxoglutarate. (S)-2-Hydroxyglutarate + Quinone <=> 2-Oxoglutarate + Hydroquinone (R12217, EC 1.1.5.13). Catalysed by (S)-2-hydroxyglutarate dehydrogenase: SinmeB_4564.
* Glutarate <=> Glutaryl-CoA. Glutarate + Succinyl-CoA <=> Glutaryl-CoA + Succinate (R13035, EC 2.8.3.-). Catalysed by glutaryl-CoA transferase: SinmeB_3815.
* Glutaryl-CoA <=> Crotonoyl-CoA. Glutaryl-CoA + Electron-transferring flavoprotein <=> Crotonoyl-CoA + Reduced electron-transferring flavoprotein + CO2 (R02488, EC 1.3.8.6). Catalysed by glutaryl-CoA dehydrogenase: SinmeB_3816.
* D-Lysine <=> 6-Amino-2-oxohexanoate (R13034). Catalysed by D-lysine oxidase: SinmeB_0352.
* Delta1-Piperideine-2-carboxylate <=> L-Pipecolate. L-Pipecolate + NADP+ <=> Delta1-Piperideine-2-carboxylate + NADPH + H+ (R02203, EC 1.5.1.21). Catalysed by delta1-piperideine-2-carboxylate reductase: SinmeB_4409.
* L-Pipecolate <=> (S)-2,3,4,5-Tetrahydropyridine-2-carboxylate. (S)-2,3,4,5-Tetrahydropyridine-2-carboxylate <=> L-Pipecolate (R08414). Catalysed by L-pipecolate oxidase: SinmeB_2033.
* L-2-Aminoadipate 6-semialdehyde <=> L-2-Aminoadipate (R13037). Catalysed by L-aminoadipate-semialdehyde dehydrogenase: SinmeB_3057.
* 2-Oxoadipate <=> (R)-2-Hydroxyglutarate. 2-Oxoadipate + Oxygen <=> (R)-2-Hydroxyglutarate + CO2 (R13011, EC 1.13.11.93). Catalysed by 2-oxoadipate dioxygenase/decarboxylase: SinmeB_3055.
* L-Serine <=> Hydroxypyruvate. L-Serine + Glyoxylate <=> Hydroxypyruvate + Glycine (R00588, EC 2.6.1.45). Catalysed by alanine-glyoxylate transaminase / serine-glyoxylate transaminase / serine-pyruvate transaminase: SinmeB_6328.
* D-Glycerate <=> 2-Phospho-D-glycerate. D-Glycerate + ATP <=> 2-Phospho-D-glycerate + ADP (R08572, EC 2.7.1.165). Catalysed by glycerate 2-kinase: SinmeB_3061, SinmeB_4842, SinmeB_6280.
* 2-Phospho-D-glycerate <=> Phosphoenolpyruvate. 2-Phospho-D-glycerate <=> Phosphoenolpyruvate + H2O (R00658, EC 4.2.1.11). Catalysed by enolase 1/2/3: SinmeB_1073.
* trans-Cinnamate <=> cis-3-(3-Carboxyethenyl)-3,5-cyclohexadiene-1,2-diol. trans-Cinnamate + Oxygen + NADH + H+ <=> cis-3-(3-Carboxyethenyl)-3,5-cyclohexadiene-1,2-diol + NAD+ (R06783, EC 1.14.12.19). Catalysed by 3-phenylpropionate/trans-cinnamate dioxygenase ferredoxin reductase component: SinmeB_0404, SinmeB_2353, SinmeB_2357, SinmeB_4105, SinmeB_5874; 3-phenylpropionate/trans-cinnamate dioxygenase ferredoxin component: SinmeB_4106.
* 2-Oxepin-2(3H)-ylideneacetyl-CoA <=> 3-Oxo-5,6-dehydrosuberyl-CoA semialdehyde. 2-Oxepin-2(3H)-ylideneacetyl-CoA + H2O <=> 3-Oxo-5,6-dehydrosuberyl-CoA semialdehyde (R09836, EC 3.3.2.12). Catalysed by oxepin-CoA hydrolase / 3-oxo-5,6-dehydrosuberyl-CoA semialdehyde dehydrogenase: SinmeB_4686.
* 3-Oxo-5,6-dehydrosuberyl-CoA semialdehyde <=> 3-Oxo-5,6-dehydrosuberyl-CoA. 3-Oxo-5,6-dehydrosuberyl-CoA semialdehyde + NADP+ + H2O <=> 3-Oxo-5,6-dehydrosuberyl-CoA + NADPH + H+ (R09820, EC 1.2.1.91). Catalysed by oxepin-CoA hydrolase / 3-oxo-5,6-dehydrosuberyl-CoA semialdehyde dehydrogenase: SinmeB_4686.
* 5-Carboxy-2-pentenoyl-CoA <=> (3S)-3-Hydroxyadipyl-CoA. 5-Carboxy-2-pentenoyl-CoA + H2O <=> (3S)-3-Hydroxyadipyl-CoA (R06942, EC 4.2.1.17). Catalysed by enoyl-CoA hydratase: SinmeB_3473; 3-hydroxyacyl-CoA dehydrogenase / enoyl-CoA hydratase / 3-hydroxybutyryl-CoA epimerase: SinmeB_0152.
* (3S)-3-Hydroxyadipyl-CoA <=> 3-Oxoadipyl-CoA. (3S)-3-Hydroxyadipyl-CoA + NAD+ <=> 3-Oxoadipyl-CoA + NADH + H+ (R06941, EC 1.1.1.35). Catalysed by 3-hydroxyacyl-CoA dehydrogenase / enoyl-CoA hydratase / 3-hydroxybutyryl-CoA epimerase: SinmeB_0152.
* Acetate <=> Acetyl-CoA. ATP + Acetate + CoA <=> AMP + Diphosphate + Acetyl-CoA (R00235, EC 6.2.1.1). Catalysed by acetyl-CoA synthetase: SinmeB_2462, SinmeB_3093.
* 5-Aminopentanal <=> 5-Aminopentanoate. 5-Aminopentanal + NAD+ + H2O <=> 5-Aminopentanoate + NADH + H+ (R12215, EC 1.2.1.19). Catalysed by aminobutyraldehyde dehydrogenase: SinmeB_2092.
* (2R)-3-Sulfolactate <=> 3-Sulfopyruvate. (2R)-3-Sulfolactate + NAD+ <=> 3-Sulfopyruvate + NADH + H+ (R07136, EC 1.1.1.37). Catalysed by malate dehydrogenase: SinmeB_2883.
* L-Aspartate 4-semialdehyde <=> L-2,4-Diaminobutanoate. L-Glutamate + L-Aspartate 4-semialdehyde <=> 2-Oxoglutarate + L-2,4-Diaminobutanoate (R06977, EC 2.6.1.76). Catalysed by diaminobutyrate-2-oxoglutarate transaminase: SinmeB_5345.
* Trimethylamine <=> 2-(Methylthio)ethanesulfonate. Trimethylamine + Coenzyme M <=> 2-(Methylthio)ethanesulfonate + Dimethylamine (R09124, EC 2.1.1.250). Catalysed by trimethylamine---corrinoid protein Co-methyltransferase: SinmeB_0432, SinmeB_1790, SinmeB_2097, SinmeB_3819.
* D-Galacturonate <=> D-Tagaturonate (R01983, EC 5.3.1.12). Catalysed by glucuronate isomerase: SinmeB_3737.
* 3-Oxopropanoate <=> Acetyl-CoA. 3-Oxopropanoate + CoA + NAD+ <=> Acetyl-CoA + CO2 + NADH + H+ (R00705, EC 1.2.1.18, 1.2.1.27). Catalysed by malonate-semialdehyde dehydrogenase (acetylating) / methylmalonate-semialdehyde dehydrogenase: SinmeB_0334.
* 3-Oxopropanoate <=> Acetyl-CoA. 3-Oxopropanoate + CoA + NADP+ <=> Acetyl-CoA + CO2 + NADPH + H+ (R00706, EC 1.2.1.18). Catalysed by malonate-semialdehyde dehydrogenase (acetylating) / methylmalonate-semialdehyde dehydrogenase: SinmeB_0334.
* Oxaloacetate <=> Phosphoenolpyruvate. ATP + Oxaloacetate <=> ADP + Phosphoenolpyruvate + CO2 (R00341, EC 4.1.1.49). Catalysed by phosphoenolpyruvate carboxykinase (ATP): SinmeB_3151.
* Sulfate <=> Adenylyl sulfate. ATP + Sulfate <=> Diphosphate + Adenylyl sulfate (R00529, EC 2.7.7.4). Catalysed by bifunctional enzyme CysN/CysC: SinmeB_6055; sulfate adenylyltransferase subunit 2: SinmeB_6054.
* Adenylyl sulfate <=> 3'-Phosphoadenylyl sulfate. ATP + Adenylyl sulfate <=> ADP + 3'-Phosphoadenylyl sulfate (R00509, EC 2.7.1.25). Catalysed by bifunctional enzyme CysN/CysC: SinmeB_6055.
* Nitrite <=> Nitric oxide. Nitric oxide + H2O + Ferricytochrome c <=> Nitrite + Ferrocytochrome c + H+ (R00783, EC 1.7.2.1). Catalysed by nitrite reductase (NO-forming): SinmeB_6185.
* Nitrite <=> Nitric oxide. Nitric oxide + H2O + Oxidized azurin <=> Nitrite + Reduced azurin + H+ (R00785, EC 1.7.2.1). Catalysed by nitrite reductase (NO-forming): SinmeB_6185.
* Thiosulfate <=> Sulfate. Thiosulfate + 5 H2O + 8 Ferricytochrome c <=> 2 Sulfate + 8 Ferrocytochrome c + 10 H+ (R10151). Catalysed by sulfur-oxidizing protein SoxZ: SinmeB_5093.
* (Z)-But-2-ene-1,2,3-tricarboxylate <=> (2S,3R)-3-Hydroxybutane-1,2,3-tricarboxylate. (2S,3R)-3-Hydroxybutane-1,2,3-tricarboxylate <=> (Z)-But-2-ene-1,2,3-tricarboxylate + H2O (R04425, EC 4.2.1.99). Catalysed by aconitate hydratase A / 2-methylisocitrate dehydratase: SinmeB_3001.
* Acetaldehyde <=> Acetate. Acetaldehyde + NAD+ + H2O <=> Acetate + NADH + H+ (R00710, EC 1.2.1.3). Catalysed by aldehyde dehydrogenase (NAD+): SinmeB_2333, SinmeB_3859, SinmeB_5059.
* Acetaldehyde <=> Acetate. Acetaldehyde + NADP+ + H2O <=> Acetate + NADPH + H+ (R00711, EC 1.2.1.-). Catalysed by aldehyde dehydrogenase: SinmeB_2178.
* Acetylene <=> Ethylene. Acetylene + Reduced ferredoxin + 2 H+ + ATP + H2O <=> Ethylene + Oxidized ferredoxin + ADP + Orthophosphate (R05496, EC 1.18.6.1). Catalysed by nitrogenase molybdenum-iron protein alpha chain: SinmeB_6032; nitrogenase iron protein NifH: SinmeB_6031; nitrogenase molybdenum-iron protein beta chain: SinmeB_6033.
* Glycolate <=> Glyoxylate. Glycolate + Oxygen <=> Glyoxylate + Hydrogen peroxide (R00475, EC 1.1.3.15). Catalysed by glycolate dehydrogenase FAD-linked subunit: SinmeB_0391.
* Glycolate <=> Glyoxylate. Glycolate + Acceptor <=> Glyoxylate + Reduced acceptor (R00476, EC 1.1.99.14). Catalysed by glycolate dehydrogenase FAD-linked subunit: SinmeB_0391.
* Fumarate + Acetoacetate <=> 4-Fumarylacetoacetate. Acetoacetate + Fumarate <=> 4-Fumarylacetoacetate + H2O (R01364, EC 3.7.1.2). Catalysed by fumarylacetoacetate (FAA) hydrolase: SinmeB_2768.
* (S)-Malate <=> Glyoxylate. (S)-Malate + CoA <=> Acetyl-CoA + H2O + Glyoxylate (R00472, EC 2.3.3.9). Catalysed by malate synthase: SinmeB_3168.
* Pyruvate <=> Phosphoenolpyruvate. ATP + Pyruvate <=> ADP + Phosphoenolpyruvate (R00200, EC 2.7.1.40). Catalysed by pyruvate kinase: SinmeB_2620.
* Phosphonoacetaldehyde <=> Phosphonoacetate. Phosphonoacetaldehyde + NAD+ + H2O <=> Phosphonoacetate + NADH + H+ (R04251, EC 1.2.1.-). Catalysed by phosphonoacetaldehyde dehydrogenase: SinmeB_3691.
* Phosphonoacetate <=> Acetate. Phosphonoacetate + H2O <=> Acetate + Orthophosphate (R00318, EC 3.11.1.2). Catalysed by phosphonoacetate hydrolase: SinmeB_3692.
* Pyruvate <=> Acetyl-CoA. Pyruvate + CoA + NAD+ <=> Acetyl-CoA + CO2 + NADH + H+ (R00209, EC 1.2.1.104). Catalysed by pyruvate dehydrogenase E1 component subunit alpha: SinmeB_1075; pyruvate dehydrogenase E1 component subunit beta: SinmeB_1076; dihydrolipoyl dehydrogenase: SinmeB_1080, SinmeB_2765, SinmeB_2875; pyruvate dehydrogenase E2 component (dihydrolipoyllysine-residue acetyltransferase): SinmeB_1077.
* Succinate semialdehyde <=> Succinate. Succinate semialdehyde + NAD+ + H2O <=> Succinate + NADH + H+ (R00713, EC 1.2.1.16). Catalysed by succinate-semialdehyde dehydrogenase / glutarate-semialdehyde dehydrogenase: SinmeB_3121, SinmeB_3812, SinmeB_4296, SinmeB_5061, SinmeB_5544, SinmeB_6010.
* Succinate semialdehyde <=> Succinate. Succinate semialdehyde + NADP+ + H2O <=> Succinate + NADPH + H+ (R00714, EC 1.2.1.16, 1.2.1.79). Catalysed by succinate-semialdehyde dehydrogenase / glutarate-semialdehyde dehydrogenase: SinmeB_3121, SinmeB_3812, SinmeB_4296, SinmeB_5061, SinmeB_5544, SinmeB_6010.

Name of this pathway: Microbial metabolism in diverse environments - Sinorhizobium meliloti BL225C
KEGG pathway smq01120
Class: Pathway map
